Folate biosynthesis - Brucella suis bv. 2 PT09143
KEGG pathway bsup00790
Organism: Brucella suis bv. 2 PT09143 (Prokaryotes > Bacteria > Alphaproteobacteria > Brucella)
Derived from the reference map by orthology, which does not show that the pathway is active here.
Class: Metabolism > Metabolism of cofactors and vitamins

Tetrahydrofolate biosynthesis, GTP => THF (module M00126, complete in this genome)
(1) GTP => Formamidopyrimidine nucleoside triphosphate. GTP + H2O <=> Formamidopyrimidine nucleoside triphosphate (R00428, EC 3.5.4.16). Catalysed by GTP cyclohydrolase IA: folE (BSPT1_I0634).
(2) Formamidopyrimidine nucleoside triphosphate => 2,5-Diaminopyrimidine nucleoside triphosphate. Formamidopyrimidine nucleoside triphosphate + H2O <=> 2,5-Diaminopyrimidine nucleoside triphosphate + Formate (R05046, EC 3.5.4.16). Catalysed by GTP cyclohydrolase IA: folE.
(3) 2,5-Diaminopyrimidine nucleoside triphosphate <=> 2,5-Diamino-6-(5'-triphosphoryl-3',4'-trihydroxy-2'-oxopentyl)-amino-4-oxopyrimidine (R05048, EC 3.5.4.16). Catalysed by GTP cyclohydrolase IA: folE.
(4) 2,5-Diamino-6-(5'-triphosphoryl-3',4'-trihydroxy-2'-oxopentyl)-amino-4-oxopyrimidine => 7,8-Dihydroneopterin 3'-triphosphate. 7,8-Dihydroneopterin 3'-triphosphate + H2O <=> 2,5-Diamino-6-(5'-triphosphoryl-3',4'-trihydroxy-2'-oxopentyl)-amino-4-oxopyrimidine (R04639, EC 3.5.4.16). Catalysed by GTP cyclohydrolase IA: folE.
(5) 7,8-Dihydroneopterin 3'-triphosphate => Dihydroneopterin phosphate. Reaction R04638. No gene is listed for this step.
(6) Dihydroneopterin phosphate => 7,8-Dihydroneopterin. Reaction R04621. No gene is listed for this step.
Alternative to steps 5-6: 7,8-Dihydroneopterin 3'-triphosphate => 7,8-Dihydroneopterin. 7,8-Dihydroneopterin 3'-triphosphate + 3 H2O <=> 7,8-Dihydroneopterin + 3 Orthophosphate (R04620, EC 3.1.3.1). Catalysed by alkaline phosphatase: BSPT1_I0508.
(7) 7,8-Dihydroneopterin => 6-(Hydroxymethyl)-7,8-dihydropterin. 7,8-Dihydroneopterin <=> Glycolaldehyde + 6-(Hydroxymethyl)-7,8-dihydropterin (R03504, EC 4.1.2.25). Catalysed by 7,8-dihydroneopterin aldolase/epimerase/oxygenase: BSPT1_I0684.
(8) 6-(Hydroxymethyl)-7,8-dihydropterin => 6-Hydroxymethyl-7,8-dihydropterin diphosphate. ATP + 6-(Hydroxymethyl)-7,8-dihydropterin <=> AMP + 6-Hydroxymethyl-7,8-dihydropterin diphosphate (R03503, EC 2.7.6.3). Catalysed by 2-amino-4-hydroxy-6-hydroxymethyldihydropteridine diphosphokinase: BSPT1_I0683.
(9) From the product of step 7: 6-(Hydroxymethyl)-7,8-dihydropterin => Dihydropteroate. 6-(Hydroxymethyl)-7,8-dihydropterin + 4-Aminobenzoate <=> Dihydropteroate + H2O (R03066, EC 2.5.1.15). Catalysed by dihydropteroate synthase: BSPT1_I0685.
(10) From the product of step 8: 6-Hydroxymethyl-7,8-dihydropterin diphosphate => Dihydropteroate. 6-Hydroxymethyl-7,8-dihydropterin diphosphate + 4-Aminobenzoate <=> Diphosphate + Dihydropteroate (R03067, EC 2.5.1.15). Catalysed by dihydropteroate synthase: BSPT1_I0685.
(11) Dihydropteroate => Dihydrofolate. ATP + Dihydropteroate + L-Glutamate <=> ADP + Orthophosphate + Dihydrofolate (R02237, EC 6.3.2.12, 6.3.2.17). Catalysed by dihydrofolate synthase / folylpolyglutamate synthase: BSPT1_I1920.
(12) Dihydrofolate <=> Tetrahydrofolate. Tetrahydrofolate + NAD+ <=> Dihydrofolate + NADH + H+ (R00936, EC 1.5.1.3). Catalysed by dihydrofolate reductase: BSPT1_I1429. Alternatively: Tetrahydrofolate + NADP+ <=> Dihydrofolate + NADPH + H+ (R00939, EC 1.5.1.3). Catalysed by dihydrofolate reductase: BSPT1_I1429.

PreQ1 biosynthesis, GTP => 7-Aminomethyl-7-deazaguanine (module M00988, complete in this genome)
(1) GTP => Formamidopyrimidine nucleoside triphosphate. Reaction R00428 (folE), as in step 1 of module M00126.
(2) Formamidopyrimidine nucleoside triphosphate => 2,5-Diaminopyrimidine nucleoside triphosphate. Reaction R05046 (folE), as in step 2 of module M00126.
(3) 2,5-Diaminopyrimidine nucleoside triphosphate => 2,5-Diamino-6-(5'-triphosphoryl-3',4'-trihydroxy-2'-oxopentyl)-amino-4-oxopyrimidine. Reaction R05048 (folE), as in step 3 of module M00126.
(4) 2,5-Diamino-6-(5'-triphosphoryl-3',4'-trihydroxy-2'-oxopentyl)-amino-4-oxopyrimidine => 7,8-Dihydroneopterin 3'-triphosphate. Reaction R04639 (folE), as in step 4 of module M00126.
(5) 7,8-Dihydroneopterin 3'-triphosphate => 6-Carboxy-5,6,7,8-tetrahydropterin. 7,8-Dihydroneopterin 3'-triphosphate + H2O <=> 6-Carboxy-5,6,7,8-tetrahydropterin + Acetaldehyde + Triphosphate (R09959, EC 4.1.2.50). Catalysed by 6-pyruvoyltetrahydropterin/6-carboxytetrahydropterin synthase: BSPT1_I1790.
(6) 6-Carboxy-5,6,7,8-tetrahydropterin => 7-Carboxy-7-carbaguanine. 6-Carboxy-5,6,7,8-tetrahydropterin <=> 7-Carboxy-7-carbaguanine + Ammonia (R10002, EC 4.3.99.3). Catalysed by 7-carboxy-7-deazaguanine synthase: BSPT1_I1791.
(7) 7-Carboxy-7-carbaguanine => 7-Cyano-7-carbaguanine. 2 ATP + Ammonia + 7-Carboxy-7-carbaguanine <=> 2 AMP + 2 Diphosphate + 7-Cyano-7-carbaguanine (R09978, EC 6.3.4.20). Catalysed by 7-cyano-7-deazaguanine synthase: BSPT1_I1789.
(8) 7-Cyano-7-carbaguanine => 7-Aminomethyl-7-carbaguanine. 7-Aminomethyl-7-carbaguanine + 2 NADP+ <=> 7-Cyano-7-carbaguanine + 2 NADPH + 2 H+ (R07605, EC 1.7.1.13). Catalysed by 7-cyano-7-deazaguanine reductase: queF (BSPT1_I0526).

Molybdenum cofactor biosynthesis, GTP => molybdenum cofactor (module M00880, complete in this genome)
(1) GTP => (8S)-3',8-Cyclo-7,8-dihydroguanosine 5'-triphosphate. GTP + S-Adenosyl-L-methionine + Reduced acceptor <=> (8S)-3',8-Cyclo-7,8-dihydroguanosine 5'-triphosphate + 5'-Deoxyadenosine + L-Methionine + Acceptor (R09394, EC 4.1.99.22). Catalysed by GTP 3',8-cyclase: moaA (BSPT1_I0757).
(2) (8S)-3',8-Cyclo-7,8-dihydroguanosine 5'-triphosphate => Precursor Z. (8S)-3',8-Cyclo-7,8-dihydroguanosine 5'-triphosphate + H2O <=> Precursor Z + Diphosphate (R11372, EC 4.6.1.17). Catalysed by cyclic pyranopterin monophosphate synthase: moaC (BSPT1_I0567).
(3) Precursor Z => Molybdopterin. Precursor Z + 2 Thiocarboxy-[sulfur-carrier protein] <=> Molybdopterin + 2 Sulfur-carrier protein (R09395, EC 2.8.1.12). Catalysed by molybdopterin synthase catalytic subunit: BSPT1_I1024.
(4) Molybdopterin => Adenylated molybdopterin. ATP + Molybdopterin <=> Diphosphate + Adenylated molybdopterin (R09726, EC 2.7.7.75). Catalysed by molybdopterin adenylyltransferase: BSPT1_II0451.
(5) Adenylated molybdopterin => Molybdoenzyme molybdenum cofactor. Adenylated molybdopterin + Molybdate <=> Molybdoenzyme molybdenum cofactor + AMP + H2O (R09735, EC 2.10.1.1). Catalysed by molybdopterin molybdotransferase: BSPT1_I0566.

Further reactions
GTP => 2,5-Diamino-6-(5-phospho-D-ribosylamino)pyrimidin-4(3H)-one. GTP + 4 H2O <=> Formate + 2,5-Diamino-6-(5-phospho-D-ribosylamino)pyrimidin-4(3H)-one + 2 Orthophosphate (R00425, EC 3.5.4.25). Catalysed by 3,4-dihydroxy 2-butanone 4-phosphate synthase / GTP cyclohydrolase II: ribB (BSPT1_I1286).
7,8-Dihydroneopterin 3'-triphosphate => 6-Pyruvoyltetrahydropterin. 7,8-Dihydroneopterin 3'-triphosphate <=> 6-Pyruvoyltetrahydropterin + Triphosphate (R04286, EC 4.2.3.12). Catalysed by 6-pyruvoyltetrahydropterin/6-carboxytetrahydropterin synthase: BSPT1_I1790.
7,8-Dihydroneopterin => 7,8-Dihydroxanthopterin. 7,8-Dihydroneopterin + Oxygen <=> 7,8-Dihydroxanthopterin + Formate + Glycolaldehyde (R11037, EC 1.13.11.81). Catalysed by 7,8-dihydroneopterin aldolase/epimerase/oxygenase: BSPT1_I0684.
7,8-Dihydroneopterin <=> 7,8-Dihydromonapterin (R11073, EC 5.1.99.8). Catalysed by 7,8-dihydroneopterin aldolase/epimerase/oxygenase: BSPT1_I0684.
Dihydrofolate <=> Folate. Dihydrofolate + NAD+ <=> Folate + NADH + H+ (R02235, EC 1.5.1.3). Catalysed by dihydrofolate reductase: BSPT1_I1429.
Folate => Tetrahydrofolate. Tetrahydrofolate + 2 NAD+ <=> Folate + 2 NADH + 2 H+ (R00937, EC 1.5.1.3). Catalysed by dihydrofolate reductase: BSPT1_I1429.
Tetrahydrofolate <=> THF-L-glutamate. ATP + Tetrahydrofolate + L-Glutamate <=> ADP + Orthophosphate + THF-L-glutamate (R00942, EC 6.3.2.17). Catalysed by dihydrofolate synthase / folylpolyglutamate synthase: BSPT1_I1920.
Folate => Tetrahydrofolate. Tetrahydrofolate + 2 NADP+ <=> Folate + 2 NADPH + 2 H+ (R00940, EC 1.5.1.3). Catalysed by dihydrofolate reductase: BSPT1_I1429.
Dihydrofolate <=> Folate. Dihydrofolate + NADP+ <=> Folate + NADPH + H+ (R02236, EC 1.5.1.3). Catalysed by dihydrofolate reductase: BSPT1_I1429.
4a-Hydroxytetrahydrobiopterin => Dihydrobiopterin. 4a-Hydroxytetrahydrobiopterin <=> Dihydrobiopterin + H2O (R04734, EC 4.2.1.96). Catalysed by 4a-hydroxytetrahydrobiopterin dehydratase: BSPT1_I0077.
7,8-Dihydrobiopterin => Tetrahydrobiopterin. Tetrahydrobiopterin + NADP+ <=> 7,8-Dihydrobiopterin + NADPH + H+ (R11765, EC 1.5.1.3). Catalysed by dihydrofolate reductase: BSPT1_I1429.
Molybdoenzyme molybdenum cofactor => Guanylyl molybdenum cofactor. Molybdoenzyme molybdenum cofactor + GTP <=> Guanylyl molybdenum cofactor + Diphosphate (R11581, EC 2.7.7.77). Catalysed by molybdenum cofactor guanylyltransferase: mobA (BSPT1_I0758).
Chorismate => 4-Amino-4-deoxychorismate. Chorismate + L-Glutamine <=> 4-Amino-4-deoxychorismate + L-Glutamate (R01716, EC 2.6.1.85). Catalysed by para-aminobenzoate synthetase component I: pabB (BSPT1_II0048).
4-Amino-4-deoxychorismate => 4-Aminobenzoate. 4-Amino-4-deoxychorismate <=> 4-Aminobenzoate + Pyruvate (R05553, EC 4.1.3.38). Catalysed by 4-amino-4-deoxychorismate lyase: BSPT1_II0047.
THF-polyglutamate <=> THF-polyglutamate. ATP + THF-polyglutamate(n) + L-Glutamate <=> ADP + Orthophosphate + THF-polyglutamate(n+1) (R04241, EC 6.3.2.17). Catalysed by dihydrofolate synthase / folylpolyglutamate synthase: BSPT1_I1920.

Compounds on the reference map, across all species
GTP; Tetrahydrofolate; 5-Phospho-alpha-D-ribose 1-diphosphate; 4-Hydroxybenzoate; Chorismate; Glycolaldehyde; Dihydrobiopterin; Tetrahydrobiopterin; Dihydrofolate; Folate; 4-Aminobenzoate; Sepiapterin; Dihydropteroate; 5,6,7,8-Tetrahydromethanopterin; 6-(Hydroxymethyl)-7,8-dihydropterin; 2,5-Diamino-6-(5-phospho-D-ribosylamino)pyrimidin-4(3H)-one; Pyrimidodiazepine; 7,8-Dihydrobiopterin; THF-polyglutamate; 6-Pyruvoyltetrahydropterin; 6-Lactoyl-5,6,7,8-tetrahydropterin; 6-Hydroxymethyl-7,8-dihydropterin diphosphate; 7,8-Dihydroneopterin; 7,8-Dihydroneopterin 3'-triphosphate; Formamidopyrimidine nucleoside triphosphate; 2,5-Diaminopyrimidine nucleoside triphosphate; Molybdopterin; Dihydroneopterin phosphate; Neopterin; 7,8-Dihydromethanopterin; 2,5-Diamino-6-(5'-triphosphoryl-3',4'-trihydroxy-2'-oxopentyl)-amino-4-oxopyrimidine; Biopterin; THF-L-glutamate; 4-Amino-4-deoxychorismate; 4a-Hydroxytetrahydrobiopterin; 7-Cyano-7-carbaguanine; 7-Aminomethyl-7-carbaguanine; Molybdoenzyme molybdenum cofactor; Precursor Z; Tetrahydrosarcinapterin; Adenylated molybdopterin; Guanylyl molybdenum cofactor; 6-Carboxy-5,6,7,8-tetrahydropterin; 7-Carboxy-7-carbaguanine; L-threo-Tetrahydrobiopterin; 4-(beta-D-Ribofuranosyl)aniline 5'-phosphate; N-[(7,8-Dihydropterin-6-yl)methyl]-4-(beta-D-ribofuranosyl)aniline 5'-phosphate; 7,8-Dihydroneopterin 2'-phosphate; 7,8-Dihydroneopterin 2',3'-cyclic phosphate; 5,6,7,8-Tetrahydromonapterin; 7,8-Dihydromonapterin; 7,8-Dihydroxanthopterin; 7,8-Dihydromonapterin 3'-triphosphate; 4-(beta-D-Ribofuranosyl)phenol 5'-phosphate; (8S)-3',8-Cyclo-7,8-dihydroguanosine 5'-triphosphate; Cytidylyl molybdenum cofactor; Thio-molybdenum cofactor; 6-(1'-Hydroxy-2'-oxopropyl)-tetrahydropterin

Modules complete in this genome
Tetrahydrofolate biosynthesis, GTP => THF (M00126)
Molybdenum cofactor biosynthesis, GTP => molybdenum cofactor (M00880)
PreQ1 biosynthesis, GTP => 7-Aminomethyl-7-deazaguanine (M00988)

Related pathways
Purine metabolism; Benzoate degradation; Phenylalanine, tyrosine and tryptophan biosynthesis; One carbon pool by folate; Methane metabolism
